Amino acids and related molecules in an organism or community that the file does not name
Subsystem of SRR9220579.asm1 (Gibbons-Lab/2021_microbiome_course_data), a genome-scale metabolic model of an organism or community that the file does not name. It holds 21 reactions and 20 genes.
The model file names no subsystems; reactions are grouped by the subsystem or pathway that their identifiers have in BiGG, VMH, KEGG or MetaCyc, so a group may be only a fragment of its pathway.

1. Tetrahydrodipicolinate acetyltransferase (APATi), EC 2.3.1.-, 2.3.1.89
   Acetyl-CoA + H2O + 2,3,4,5-Tetrahydrodipicolinate <-> N Acetyl L 2 amino 6 oxopimelate + Coenzyme A  (cytosol)
   Genes: k141_1205_3

2. Acetyl L L diaminopimelate aminotransferase (APTA1i)
   N Acetyl L 2 amino 6 oxopimelate + L-Glutamate -> N6 Acetyl LL 2 6 diaminopimelate + 2-Oxoglutarate  (cytosol)
   Genes: k141_1700_27

3. N6 acetyl LL 2 6 diaminoheptanedioate amidohydrolase (ADPDA)
   N6 Acetyl LL 2 6 diaminopimelate + H2O <-> LL-2,6-Diaminoheptanedioate + Acetate  (cytosol)
   Genes: k141_97_72

4. Histidinol phosphate transaminase (HSTPTr), EC 2.6.1.9
   L-Glutamate + 3-(Imidazol-4-yl)-2-oxopropyl phosphate <-> 2-Oxoglutarate + L-Histidinol phosphate  (cytosol)
   Genes: k141_125_69

5. Ornithine transaminase (ORNTA_1), EC 2.6.1.13
   2-Oxoglutarate + L Ornithine -> L-Glutamate 5-semialdehyde + L-Glutamate  (cytosol)
   Genes: k141_297_6

6. Gamma glutamyltransferase (GGTAe2), EC 3.4.19.13
   Reduced glutathione + H2O <-> Cys Gly + L-Glutamate  (extracellular space)
   Genes: k141_304_19

7. 3 hydroxyisobutyrate dehydrogenase (HIBD)
   3-Hydroxy-2-methylpropanoate + Nicotinamide adenine dinucleotide -> 2-Methyl-3-oxopropanoate + H+ + Nicotinamide adenine dinucleotide - reduced  (cytosol)
   Genes: k141_1551_25 or k141_1674_5

8. Imidazole glycerol 3 phosphate synthase (IG3PS_1), EC 2.4.2.-, 4.1.3.-
   L-Glutamine + 5-[(5-phospho-1-deoxyribulos-1-ylamino)methylideneamino]-1-(5-phosphoribosyl)imidazole-4-carboxamide -> 5-Amino-1-(5-Phospho-D-ribosyl)imidazole-4-carboxamide + D-erythro-1-(Imidazol-4-yl)glycerol 3-phosphate + L-Glutamate + H+  (cytosol)
   Genes: k141_125_65 or (k141_125_65 and k141_125_67)

9. Imidazoleglycerol phosphate dehydratase (IGPDH_1), EC 4.2.1.19
   D-erythro-1-(Imidazol-4-yl)glycerol 3-phosphate -> H2O + 3-(Imidazol-4-yl)-2-oxopropyl phosphate  (cytosol)
   Genes: k141_125_68

10. Imidazolonepropionase (IZPN_1), EC 3.5.2.7
   4-Imidazolone-5-propanoate + H2O -> N-Formimidoyl-L-glutamate  (cytosol)
   Genes: k141_1674_3

11. Methylmalonate semialdehyde dehydrogenase  acylating (MMSDHir)
   Coenzyme A + S Methylmalonate semialdehyde + Nicotinamide adenine dinucleotide -> CO2 + Nicotinamide adenine dinucleotide - reduced + Propanoyl-CoA  (cytosol)
   Genes: k141_645_42

12. Ornithine carbamoyltransferase (OCBT_1), EC 2.1.3.3
   Carbamoyl phosphate + L Ornithine <-> L-Citrulline + H+ + Phosphate  (cytosol)
   Genes: k141_1399_6 or k141_477_29

13. Phosphoribosyl AMP cyclohydrolase (PRAMPC_1), EC 3.5.4.19
   H2O + 1-(5-Phosphoribosyl)-AMP -> 1-(5-Phosphoribosyl)-5-[(5-phosphoribosylamino)methylideneamino]imidazole-4-carboxamide  (cytosol)
   Genes: k141_125_64

14. Sulfinoalanine decarboxylase (SALADC2), EC 4.1.1.15, 4.1.1.29
   L-Cysteate + H+ -> CO2 + Taurine  (cytosol)

15. O succinylhomoserine lyase  methanethiol (SHSL3), EC 4.2.99.9
   Methanethiol + O-Succinyl-L-homoserine -> H+ + L-Methionine + Succinate  (cytosol)
   Genes: k141_100_43

16. L methionine R oxide  H2O2 (METSR_R2)
   Hydrogen peroxide + L-Methionine -> H2O + L methionine R oxide  (cytosol)
   Genes: k141_697_51

17. L methionine R oxide reductase  trdrd (METSR_R1)
   L methionine R oxide + Reduced thioredoxin -> H2O + L-Methionine + Oxidized thioredoxin  (cytosol)
   Genes: k141_697_51

18. L methionine S oxide reductase  H2O2 (METSR_S2)
   Hydrogen peroxide + L-Methionine -> H2O + L Methionine S oxide  (cytosol)
   Genes: k141_1068_6

19. L methionine S oxide reductase  trdrd (METSR_S1), EC 1.8.4.13, 1.8.4.14
   L Methionine S oxide + Reduced thioredoxin -> H2O + L-Methionine + Oxidized thioredoxin  (cytosol)
   Genes: k141_1068_6

20. Tryptophanase  L cysteine (TRPAS1), EC 4.4.1.1, 4.4.1.28, 4.4.1.8
   L-Cysteine + H2O -> Hydrogen sulfide + Ammonium + Pyruvate  (cytosol)
   Genes: k141_100_43

21. 2 keto 4 methylthiobutyrate transamination (UNK5)
   2-keto-4-methylthiobutyrate + L-Aspartate -> L-Methionine + Oxaloacetate  (cytosol)
   Genes: k141_1135_4